A KEGG organism pathway
Organism: Bartonella sp. JB63 (Prokaryotes > Bacteria > Alphaproteobacteria > Bartonella)
Derived from the reference map by orthology, which does not show that the pathway is active here.

Genes
BJB63x_009530: putative (di)nucleoside polyphosphate hydrolase [K08311; EC 3.6.1.-]
BJB63x_005860: RNAse E [K08300; EC 3.1.26.12]
BJB63x_004320: enolase [K01689; EC 4.2.1.11]
BJB63x_000220: polyribonucleotide nucleotidyltransferase [K00962; EC 2.7.7.8]
BJB63x_007980: ATP-dependent RNA helicase RhlE [K11927; EC 5.6.2.7]
BJB63x_006410: RNAse R [K12573; EC 3.1.13.1]
BJB63x_012030: transcription termination factor Rho [K03628]
BJB63x_005780: ribonuclease J [K12574; EC 3.1.-.-]
BJB63x_012570: molecular chaperone DnaK [K04043]
BJB63x_009900: chaperonin GroEL [K04077; EC 5.6.1.7]
BJB63x_006780: RNA-binding protein Hfq [K03666]
BJB63x_001730: poly(A) polymerase [K00970; EC 2.7.7.19]

This pathway is RNA degradation - Bartonella sp. JB63.
KEGG pathway barj03018
Class: Genetic Information Processing > Folding, sorting and degradation
